Pathway: Cobalamin transport and metabolism - Corynebacterium glutamicum SCgG1
KEGG pathway cgs04980
Organism: Corynebacterium glutamicum SCgG1 (Prokaryotes > Bacteria > Actinomycetota > Corynebacterium)
Derived from the reference map by orthology, which does not show that the pathway is active here.
Class: Organismal Systems > Digestive system

[Interactions and regulation (reference wiring, genes placed by orthology)]
* C624_12560 [MMAB] activates Cob(II)alamin by binding.
* Cobamide coenzyme activates C624_08440 [MUT]/C624_08445 [MUT].
* Cobamide coenzyme binds C624_08435 [MMAA].
* C624_08435 [MMAA] binds C624_08440 [MUT]/C624_08445 [MUT].

[Genes]
* C624_12560: hypothetical protein [K00798; EC 2.5.1.17]
* C624_08435: membrane ATPase/protein kinase [K07588; EC 3.6.5.-]
* C624_08440: methylmalonyl-CoA mutase [K01847; EC 5.4.99.2]
* C624_08445: hypothetical protein [K01847; EC 5.4.99.2]
* C624_08335: methionine synthase I cobalamin-binding subunit [K00548; EC 2.1.1.13]
